A KEGG organism pathway
Organism: Mesorhizobium sp. WSM4904 (Prokaryotes > Bacteria > Alphaproteobacteria > Mesorhizobium)
The steps and any description are KEGG's general ones. This genome's genes are matched to them by orthology.
Only part of this genome's gene assignments is listed here.

[Reactions]
  Benzonitrile => Benzamide. Benzonitrile + H2O <=> Benzamide (R05596, EC 4.2.1.84). Catalysed by nitrile hydratase subunit alpha: nthA (QAZ47_16875); nitrile hydratase subunit beta: nthB (QAZ47_16880).
  Benzamide => Benzoate. Benzamide + H2O <=> Benzoate + Ammonia (R05590, EC 3.5.1.4). Catalysed by amidase: QAZ47_10545.

This pathway is Aminobenzoate degradation - Mesorhizobium sp. WSM4904.
KEGG pathway mews00627
Class: Metabolism > Xenobiotics biodegradation and metabolism
